Carbon fixation pathways in prokaryotes - Listeria monocytogenes SLCC2540 (serotype 3b)
KEGG pathway lmot00720
Organism: Listeria monocytogenes SLCC2540 (serotype 3b) (Prokaryotes > Bacteria > Bacilli > Listeria)
Projected from a reference pathway through KEGG orthologs, so not all of it need apply to this organism.
Class: Metabolism > Energy metabolism

[Phosphate acetyltransferase-acetate kinase pathway, acetyl-CoA => acetate (module M00579, complete in this genome)]
1) Acetyl-CoA <=> Acetyl phosphate. Acetyl-CoA + Orthophosphate <=> CoA + Acetyl phosphate (R00230, EC 2.3.1.8). Catalysed by phosphate acetyltransferase: pta (LMOSLCC2540_2199).
2) Acetyl phosphate <=> Acetate. ATP + Acetate <=> ADP + Acetyl phosphate (R00315, EC 2.7.2.1). Catalysed by acetate kinase: ackA-1 (LMOSLCC2540_1146), ackA-2 (LMOSLCC2540_1661).

[Reductive citrate cycle (Arnon-Buchanan cycle) (module M00173, partly present)]
1) Acetyl-CoA => Pyruvate. 2 Reduced ferredoxin + Acetyl-CoA + CO2 + 2 H+ <=> 2 Oxidized ferredoxin + Pyruvate + CoA (R01196, EC 1.2.7.1). Catalysed by pyruvate-ferredoxin/flavodoxin oxidoreductase: LMOSLCC2540_0826. Alternatively: Pyruvate + CoA + Oxidized flavodoxin <=> Acetyl-CoA + CO2 + Reduced flavodoxin (R10866, EC 1.2.8.1). Catalysed by pyruvate-ferredoxin/flavodoxin oxidoreductase: LMOSLCC2540_0826.
2) Pyruvate => Phosphoenolpyruvate. ATP + Pyruvate + Orthophosphate <=> AMP + Phosphoenolpyruvate + Diphosphate (R00206, EC 2.7.9.1). Catalysed by pyruvate, orthophosphate dikinase: ppdK (LMOSLCC2540_1949).
3) Phosphoenolpyruvate => Oxaloacetate. Reaction R00345. No gene is listed for this step.
  Alternative to steps 2-3: Pyruvate => Oxaloacetate. ATP + Pyruvate + HCO3- <=> ADP + Orthophosphate + Oxaloacetate (R00344, EC 6.4.1.1). Catalysed by pyruvate carboxylase: pycA (LMOSLCC2540_1068).
4) Oxaloacetate => (S)-Malate. Reaction R00342. No gene is listed for this step.
5) (S)-Malate <=> Fumarate. (S)-Malate <=> Fumarate + H2O (R01082, EC 4.2.1.2). Catalysed by fumarate hydratase, class II: fumC (LMOSLCC2540_2324).
6) Fumarate <=> Succinate. Reaction R02164 or R00402. No gene is listed for this step.
7) Succinate => Succinyl-CoA. Reaction R00405. No gene is listed for this step.
8) Succinyl-CoA => 2-Oxoglutarate. Reaction R01197. No gene is listed for this step.
9) 2-Oxoglutarate => Isocitrate. Isocitrate + NADP+ <=> 2-Oxoglutarate + CO2 + NADPH + H+ (R00267, EC 1.1.1.42). Catalysed by isocitrate dehydrogenase: citC (LMOSLCC2540_1646).
10) Isocitrate => cis-Aconitate. Isocitrate <=> cis-Aconitate + H2O (R01900, EC 4.2.1.3). Catalysed by aconitate hydratase: acnA (LMOSLCC2540_1721).
11) cis-Aconitate => Citrate. Citrate <=> cis-Aconitate + H2O (R01325, EC 4.2.1.3). Catalysed by aconitate hydratase: acnA.
12) Citrate => (3S)-Citryl-CoA. Reaction R01322. No gene is listed for this step.
13) (3S)-Citryl-CoA => Oxaloacetate + Acetyl-CoA. Reaction R00354. No gene is listed for this step.

[Further reactions]
  Acetyl-CoA => Malonyl-CoA. ATP + Acetyl-CoA + HCO3- <=> ADP + Orthophosphate + Malonyl-CoA (R00742, EC 6.4.1.2). Catalysed by acetyl-CoA carboxylase, biotin carboxylase subunit: accC (LMOSLCC2540_1407); acetyl-CoA carboxylase carboxyl transferase subunit alpha: accA (LMOSLCC2540_1652); acetyl-CoA carboxylase carboxyl transferase subunit beta: accD (LMOSLCC2540_1653); acetyl-CoA carboxylase biotin carboxyl carrier protein: accB (LMOSLCC2540_1406).
  Acetoacetyl-CoA => Acetyl-CoA. 2 Acetyl-CoA <=> CoA + Acetoacetyl-CoA (R00238, EC 2.3.1.9). Catalysed by acetyl-CoA C-acetyltransferase: LMOSLCC2540_1492.
  Formate + Tetrahydrofolate => 10-Formyltetrahydrofolate. Tetrahydrofolate + Formate + ATP <=> ADP + Orthophosphate + 10-Formyltetrahydrofolate (R00943, EC 6.3.4.3). Catalysed by formate--tetrahydrofolate ligase: fhs (LMOSLCC2540_1958).
  10-Formyltetrahydrofolate => 5,10-Methenyltetrahydrofolate. 5,10-Methenyltetrahydrofolate + H2O <=> 10-Formyltetrahydrofolate + H+ (R01655, EC 3.5.4.9). Catalysed by methylenetetrahydrofolate dehydrogenase (NADP+) / methenyltetrahydrofolate cyclohydrolase: folD (LMOSLCC2540_1410).
  5,10-Methenyltetrahydrofolate => 5,10-Methylenetetrahydrofolate. 5,10-Methylenetetrahydrofolate + NADP+ <=> 5,10-Methenyltetrahydrofolate + NADPH (R01220, EC 1.5.1.5). Catalysed by methylenetetrahydrofolate dehydrogenase (NADP+) / methenyltetrahydrofolate cyclohydrolase: folD.
  Acetate => Acetyl-CoA. ATP + Acetate + CoA <=> AMP + Diphosphate + Acetyl-CoA (R00235, EC 6.2.1.1). Catalysed by acetyl-CoA synthetase: acsA (LMOSLCC2540_2773).

[Modules complete in this genome]
  Phosphate acetyltransferase-acetate kinase pathway, acetyl-CoA => acetate (M00579)
